# Fatty acid metabolism - Dietzia lutea
KEGG pathway dlu01212
Organism: Dietzia lutea (Prokaryotes > Bacteria > Actinomycetota > Dietzia)
Derived from the reference map by orthology, which does not show that the pathway is active here.
Class: Pathway map

Fatty acid biosynthesis, elongation (module M00083, complete in this genome)
Step 1: Acetyl-[acyl-carrier protein] + Malonyl-[acyl-carrier protein] => Acetoacetyl-[acp]. Acetyl-[acyl-carrier protein] + Malonyl-[acyl-carrier protein] <=> Acetoacetyl-[acp] + CO2 + Acyl-carrier protein (R04355, EC 2.3.1.-). Catalysed by fatty acid synthase, bacteria type: A6035_05360.
Step 2: Acetoacetyl-[acp] => (3R)-3-Hydroxybutanoyl-[acyl-carrier protein]. (3R)-3-Hydroxybutanoyl-[acyl-carrier protein] + NADP+ <=> Acetoacetyl-[acp] + NADPH + H+ (R04533, EC 1.1.1.100, 2.3.1.-). Catalysed by 3-oxoacyl-[acyl-carrier protein] reductase: A6035_10060, fabG (A6035_12375), A6035_12790, A6035_13720, fabG (A6035_14540); fatty acid synthase, bacteria type: A6035_05360.
Step 3: (3R)-3-Hydroxybutanoyl-[acyl-carrier protein] => But-2-enoyl-[acyl-carrier protein]. (3R)-3-Hydroxybutanoyl-[acyl-carrier protein] <=> But-2-enoyl-[acyl-carrier protein] + H2O (R04428, EC 2.3.1.-). Catalysed by fatty acid synthase, bacteria type: A6035_05360.
Step 4: But-2-enoyl-[acyl-carrier protein] => Butyryl-[acp]. Butyryl-[acp] + NAD+ <=> But-2-enoyl-[acyl-carrier protein] + NADH + H+ (R04429, EC 2.3.1.-). Catalysed by fatty acid synthase, bacteria type: A6035_05360.
Step 5: Butyryl-[acp] + Malonyl-[acyl-carrier protein] => 3-Oxohexanoyl-[acp]. Butyryl-[acp] + Malonyl-[acyl-carrier protein] <=> 3-Oxohexanoyl-[acp] + CO2 + Acyl-carrier protein (R04952, EC 2.3.1.-). Catalysed by fatty acid synthase, bacteria type: A6035_05360.
Step 6: 3-Oxohexanoyl-[acp] => (3R)-3-Hydroxyhexanoyl-[acyl-carrier protein]. (3R)-3-Hydroxyhexanoyl-[acyl-carrier protein] + NADP+ <=> 3-Oxohexanoyl-[acp] + NADPH + H+ (R04953, EC 1.1.1.100, 2.3.1.-). Catalysed by 3-oxoacyl-[acyl-carrier protein] reductase: A6035_10060, fabG, A6035_12790, A6035_13720; fatty acid synthase, bacteria type: A6035_05360.
Step 7: (3R)-3-Hydroxyhexanoyl-[acyl-carrier protein] => trans-Hex-2-enoyl-[acp]. (3R)-3-Hydroxyhexanoyl-[acyl-carrier protein] <=> trans-Hex-2-enoyl-[acp] + H2O (R04954, EC 2.3.1.-). Catalysed by fatty acid synthase, bacteria type: A6035_05360.
Step 8: trans-Hex-2-enoyl-[acp] => Hexanoyl-[acp]. Hexanoyl-[acp] + NAD+ <=> trans-Hex-2-enoyl-[acp] + NADH + H+ (R04955, EC 2.3.1.-). Catalysed by fatty acid synthase, bacteria type: A6035_05360.
Step 9: Hexanoyl-[acp] + Malonyl-[acyl-carrier protein] => 3-Oxooctanoyl-[acp]. Hexanoyl-[acp] + Malonyl-[acyl-carrier protein] <=> 3-Oxooctanoyl-[acp] + CO2 + Acyl-carrier protein (R04957, EC 2.3.1.-). Catalysed by fatty acid synthase, bacteria type: A6035_05360.
Step 10: 3-Oxooctanoyl-[acp] => (3R)-3-Hydroxyoctanoyl-[acyl-carrier protein]. (3R)-3-Hydroxyoctanoyl-[acyl-carrier protein] + NADP+ <=> 3-Oxooctanoyl-[acp] + NADPH + H+ (R04536, EC 1.1.1.100, 2.3.1.-). Catalysed by 3-oxoacyl-[acyl-carrier protein] reductase: A6035_10060, fabG, A6035_12790, A6035_13720; fatty acid synthase, bacteria type: A6035_05360.
Step 11: (3R)-3-Hydroxyoctanoyl-[acyl-carrier protein] => trans-Oct-2-enoyl-[acp]. (3R)-3-Hydroxyoctanoyl-[acyl-carrier protein] <=> trans-Oct-2-enoyl-[acp] + H2O (R04537, EC 2.3.1.-). Catalysed by fatty acid synthase, bacteria type: A6035_05360.
Step 12: trans-Oct-2-enoyl-[acp] => Octanoyl-[acp]. Octanoyl-[acp] + NAD+ <=> trans-Oct-2-enoyl-[acp] + NADH + H+ (R04958, EC 2.3.1.-). Catalysed by fatty acid synthase, bacteria type: A6035_05360.
Step 13: Octanoyl-[acp] + Malonyl-[acyl-carrier protein] => 3-Oxodecanoyl-[acp]. Octanoyl-[acp] + Malonyl-[acyl-carrier protein] <=> 3-Oxodecanoyl-[acp] + CO2 + Acyl-carrier protein (R04960, EC 2.3.1.-). Catalysed by fatty acid synthase, bacteria type: A6035_05360.
Step 14: 3-Oxodecanoyl-[acp] => (3R)-3-Hydroxydecanoyl-[acyl-carrier protein]. (3R)-3-Hydroxydecanoyl-[acyl-carrier protein] + NADP+ <=> 3-Oxodecanoyl-[acp] + NADPH (R04534, EC 1.1.1.100, 2.3.1.-). Catalysed by 3-oxoacyl-[acyl-carrier protein] reductase: A6035_10060, fabG, A6035_12790, A6035_13720; fatty acid synthase, bacteria type: A6035_05360.
Step 15: (3R)-3-Hydroxydecanoyl-[acyl-carrier protein] => trans-Dec-2-enoyl-[acp]. (3R)-3-Hydroxydecanoyl-[acyl-carrier protein] <=> trans-Dec-2-enoyl-[acp] + H2O (R04535, EC 2.3.1.-). Catalysed by fatty acid synthase, bacteria type: A6035_05360.
Step 16: trans-Dec-2-enoyl-[acp] => Decanoyl-[acp]. Decanoyl-[acp] + NAD+ <=> trans-Dec-2-enoyl-[acp] + NADH + H+ (R04961, EC 2.3.1.-). Catalysed by fatty acid synthase, bacteria type: A6035_05360.
Step 17: Decanoyl-[acp] + Malonyl-[acyl-carrier protein] => 3-Oxododecanoyl-[acp]. Decanoyl-[acp] + Malonyl-[acyl-carrier protein] <=> 3-Oxododecanoyl-[acp] + CO2 + Acyl-carrier protein (R04963, EC 2.3.1.-). Catalysed by fatty acid synthase, bacteria type: A6035_05360.
Step 18: 3-Oxododecanoyl-[acp] => (3R)-3-Hydroxydodecanoyl-[acyl-carrier protein]. (3R)-3-Hydroxydodecanoyl-[acyl-carrier protein] + NADP+ <=> 3-Oxododecanoyl-[acp] + NADPH + H+ (R04964, EC 1.1.1.100, 2.3.1.-). Catalysed by 3-oxoacyl-[acyl-carrier protein] reductase: A6035_10060, fabG, A6035_12790, A6035_13720; fatty acid synthase, bacteria type: A6035_05360.
Step 19: (3R)-3-Hydroxydodecanoyl-[acyl-carrier protein] => trans-Dodec-2-enoyl-[acp]. (3R)-3-Hydroxydodecanoyl-[acyl-carrier protein] <=> trans-Dodec-2-enoyl-[acp] + H2O (R04965, EC 2.3.1.-). Catalysed by fatty acid synthase, bacteria type: A6035_05360.
Step 20: trans-Dodec-2-enoyl-[acp] => Dodecanoyl-[acyl-carrier protein]. Dodecanoyl-[acyl-carrier protein] + NAD+ <=> trans-Dodec-2-enoyl-[acp] + NADH + H+ (R04724, EC 2.3.1.-). Catalysed by fatty acid synthase, bacteria type: A6035_05360.
Step 21: Dodecanoyl-[acyl-carrier protein] + Malonyl-[acyl-carrier protein] => 3-Oxotetradecanoyl-[acp]. Dodecanoyl-[acyl-carrier protein] + Malonyl-[acyl-carrier protein] <=> 3-Oxotetradecanoyl-[acp] + CO2 + Acyl-carrier protein (R04726, EC 2.3.1.-). Catalysed by fatty acid synthase, bacteria type: A6035_05360.
Step 22: 3-Oxotetradecanoyl-[acp] => (3R)-3-Hydroxytetradecanoyl-[acyl-carrier protein]. (3R)-3-Hydroxytetradecanoyl-[acyl-carrier protein] + NADP+ <=> 3-Oxotetradecanoyl-[acp] + NADPH + H+ (R04566, EC 1.1.1.100, 2.3.1.-). Catalysed by 3-oxoacyl-[acyl-carrier protein] reductase: A6035_10060, fabG, A6035_12790, A6035_13720; fatty acid synthase, bacteria type: A6035_05360.
Step 23: (3R)-3-Hydroxytetradecanoyl-[acyl-carrier protein] => trans-Tetradec-2-enoyl-[acp]. (3R)-3-Hydroxytetradecanoyl-[acyl-carrier protein] <=> trans-Tetradec-2-enoyl-[acp] + H2O (R04568, EC 2.3.1.-). Catalysed by fatty acid synthase, bacteria type: A6035_05360.
Step 24: trans-Tetradec-2-enoyl-[acp] => Tetradecanoyl-[acp]. Tetradecanoyl-[acp] + NAD+ <=> trans-Tetradec-2-enoyl-[acp] + NADH + H+ (R04966, EC 2.3.1.-). Catalysed by fatty acid synthase, bacteria type: A6035_05360.
Step 25: Tetradecanoyl-[acp] + Malonyl-[acyl-carrier protein] => 3-Oxohexadecanoyl-[acp]. Tetradecanoyl-[acp] + Malonyl-[acyl-carrier protein] <=> 3-Oxohexadecanoyl-[acp] + CO2 + Acyl-carrier protein (R04968, EC 2.3.1.-). Catalysed by fatty acid synthase, bacteria type: A6035_05360.
Step 26: 3-Oxohexadecanoyl-[acp] => (3R)-3-Hydroxypalmitoyl-[acyl-carrier protein]. (3R)-3-Hydroxypalmitoyl-[acyl-carrier protein] + NADP+ <=> 3-Oxohexadecanoyl-[acp] + NADPH + H+ (R04543, EC 1.1.1.100, 2.3.1.-). Catalysed by 3-oxoacyl-[acyl-carrier protein] reductase: A6035_10060, fabG, A6035_12790, A6035_13720; fatty acid synthase, bacteria type: A6035_05360.
Step 27: (3R)-3-Hydroxypalmitoyl-[acyl-carrier protein] => trans-Hexadec-2-enoyl-[acp]. (3R)-3-Hydroxypalmitoyl-[acyl-carrier protein] <=> trans-Hexadec-2-enoyl-[acp] + H2O (R04544, EC 2.3.1.-). Catalysed by fatty acid synthase, bacteria type: A6035_05360.
Step 28: trans-Hexadec-2-enoyl-[acp] => Hexadecanoyl-[acp]. Hexadecanoyl-[acp] + NAD+ <=> trans-Hexadec-2-enoyl-[acp] + NADH + H+ (R04969, EC 2.3.1.-). Catalysed by fatty acid synthase, bacteria type: A6035_05360.

beta-Oxidation (module M00087, complete in this genome)
Step 1: Palmitoyl-CoA => trans-Hexadec-2-enoyl-CoA. Palmitoyl-CoA + FAD <=> trans-Hexadec-2-enoyl-CoA + FADH2 (R01279, EC 1.3.3.6, 1.3.8.7, 1.3.8.8). Catalysed by acyl-CoA oxidase: A6035_02635; acyl-CoA dehydrogenase: A6035_02850, A6035_02855, A6035_05140, A6035_10095, A6035_11530, A6035_12260, A6035_12780, A6035_15050, A6035_15180; long-chain-acyl-CoA dehydrogenase: A6035_05125, A6035_06265, A6035_12860.
Step 2: trans-Hexadec-2-enoyl-CoA <=> (S)-3-Hydroxyhexadecanoyl-CoA. (S)-3-Hydroxyhexadecanoyl-CoA <=> trans-Hexadec-2-enoyl-CoA + H2O (R04738, EC 4.2.1.17). Catalysed by enoyl-CoA hydratase: A6035_04015; 3-hydroxyacyl-CoA dehydrogenase / enoyl-CoA hydratase / 3-hydroxybutyryl-CoA epimerase: A6035_04105, A6035_16730.
Step 3: (S)-3-Hydroxyhexadecanoyl-CoA <=> 3-Oxopalmitoyl-CoA. (S)-3-Hydroxyhexadecanoyl-CoA + NAD+ <=> 3-Oxopalmitoyl-CoA + NADH + H+ (R04737, EC 1.1.1.35). Catalysed by 3-hydroxyacyl-CoA dehydrogenase / enoyl-CoA hydratase / 3-hydroxybutyryl-CoA epimerase: A6035_04105, A6035_16730.
Step 4: 3-Oxopalmitoyl-CoA <=> Tetradecanoyl-CoA + Acetyl-CoA. Tetradecanoyl-CoA + Acetyl-CoA <=> CoA + 3-Oxopalmitoyl-CoA (R03991, EC 2.3.1.16). Catalysed by acetyl-CoA acyltransferase: A6035_03505, A6035_03565, A6035_10090.
Step 5: Tetradecanoyl-CoA => trans-Tetradec-2-enoyl-CoA. Tetradecanoyl-CoA + FAD <=> trans-Tetradec-2-enoyl-CoA + FADH2 (R03990, EC 1.3.3.6, 1.3.8.7, 1.3.8.8). Catalysed by acyl-CoA oxidase: A6035_02635; acyl-CoA dehydrogenase: A6035_02850, A6035_02855, A6035_05140, A6035_10095, A6035_11530, A6035_12260, A6035_12780, A6035_15050, A6035_15180; long-chain-acyl-CoA dehydrogenase: A6035_05125, A6035_06265, A6035_12860.
Step 6: trans-Tetradec-2-enoyl-CoA <=> (S)-3-Hydroxytetradecanoyl-CoA. (S)-3-Hydroxytetradecanoyl-CoA <=> trans-Tetradec-2-enoyl-CoA + H2O (R04740, EC 4.2.1.17). Catalysed by enoyl-CoA hydratase: A6035_04015; 3-hydroxyacyl-CoA dehydrogenase / enoyl-CoA hydratase / 3-hydroxybutyryl-CoA epimerase: A6035_04105, A6035_16730.
Step 7: (S)-3-Hydroxytetradecanoyl-CoA <=> 3-Oxotetradecanoyl-CoA. (S)-3-Hydroxytetradecanoyl-CoA + NAD+ <=> 3-Oxotetradecanoyl-CoA + NADH (R04739, EC 1.1.1.35). Catalysed by 3-hydroxyacyl-CoA dehydrogenase / enoyl-CoA hydratase / 3-hydroxybutyryl-CoA epimerase: A6035_04105, A6035_16730.
Step 8: 3-Oxotetradecanoyl-CoA <=> Lauroyl-CoA + Acetyl-CoA. Lauroyl-CoA + Acetyl-CoA <=> CoA + 3-Oxotetradecanoyl-CoA (R03858, EC 2.3.1.16). Catalysed by acetyl-CoA acyltransferase: A6035_03505, A6035_03565, A6035_10090.
Step 9: Lauroyl-CoA => 2-trans-Dodecenoyl-CoA. Lauroyl-CoA + FAD <=> 2-trans-Dodecenoyl-CoA + FADH2 (R03857, EC 1.3.3.6, 1.3.8.7, 1.3.8.8). Catalysed by acyl-CoA oxidase: A6035_02635; acyl-CoA dehydrogenase: A6035_02850, A6035_02855, A6035_05140, A6035_10095, A6035_11530, A6035_12260, A6035_12780, A6035_15050, A6035_15180; long-chain-acyl-CoA dehydrogenase: A6035_05125, A6035_06265, A6035_12860.
Step 10: 2-trans-Dodecenoyl-CoA <=> (S)-3-Hydroxydodecanoyl-CoA. (S)-3-Hydroxydodecanoyl-CoA <=> 2-trans-Dodecenoyl-CoA + H2O (R04170, EC 4.2.1.17). Catalysed by enoyl-CoA hydratase: A6035_04015; 3-hydroxyacyl-CoA dehydrogenase / enoyl-CoA hydratase / 3-hydroxybutyryl-CoA epimerase: A6035_04105, A6035_16730.
Step 11: (S)-3-Hydroxydodecanoyl-CoA <=> 3-Oxododecanoyl-CoA. (S)-3-Hydroxydodecanoyl-CoA + NAD+ <=> 3-Oxododecanoyl-CoA + NADH + H+ (R04741, EC 1.1.1.35). Catalysed by 3-hydroxyacyl-CoA dehydrogenase / enoyl-CoA hydratase / 3-hydroxybutyryl-CoA epimerase: A6035_04105, A6035_16730.
Step 12: 3-Oxododecanoyl-CoA <=> Decanoyl-CoA + Acetyl-CoA. Decanoyl-CoA + Acetyl-CoA <=> CoA + 3-Oxododecanoyl-CoA (R04742, EC 2.3.1.16). Catalysed by acetyl-CoA acyltransferase: A6035_03505, A6035_03565, A6035_10090.
Step 13: Decanoyl-CoA => trans-Dec-2-enoyl-CoA. Decanoyl-CoA + FAD <=> trans-Dec-2-enoyl-CoA + FADH2 (R04754, EC 1.3.3.6, 1.3.8.7, 1.3.8.8). Catalysed by acyl-CoA oxidase: A6035_02635; acyl-CoA dehydrogenase: A6035_02850, A6035_02855, A6035_05140, A6035_10095, A6035_11530, A6035_12260, A6035_12780, A6035_15050, A6035_15180; long-chain-acyl-CoA dehydrogenase: A6035_05125, A6035_06265, A6035_12860.
Step 14: trans-Dec-2-enoyl-CoA <=> (S)-Hydroxydecanoyl-CoA. (S)-Hydroxydecanoyl-CoA <=> trans-Dec-2-enoyl-CoA + H2O (R04744, EC 4.2.1.17). Catalysed by enoyl-CoA hydratase: A6035_04015; 3-hydroxyacyl-CoA dehydrogenase / enoyl-CoA hydratase / 3-hydroxybutyryl-CoA epimerase: A6035_04105, A6035_16730.
Step 15: (S)-Hydroxydecanoyl-CoA <=> 3-Oxodecanoyl-CoA. Reaction R04743. No gene is listed for this step.
Step 16: 3-Oxodecanoyl-CoA <=> Octanoyl-CoA + Acetyl-CoA. Octanoyl-CoA + Acetyl-CoA <=> CoA + 3-Oxodecanoyl-CoA (R03778, EC 2.3.1.16). Catalysed by acetyl-CoA acyltransferase: A6035_03505, A6035_03565, A6035_10090.
Step 17: Octanoyl-CoA => trans-Oct-2-enoyl-CoA. Octanoyl-CoA + FAD <=> trans-Oct-2-enoyl-CoA + FADH2 (R03777, EC 1.3.3.6, 1.3.8.7, 1.3.8.8). Catalysed by acyl-CoA oxidase: A6035_02635; acyl-CoA dehydrogenase: A6035_02850, A6035_02855, A6035_05140, A6035_10095, A6035_11530, A6035_12260, A6035_12780, A6035_15050, A6035_15180; long-chain-acyl-CoA dehydrogenase: A6035_05125, A6035_06265, A6035_12860.
Step 18: trans-Oct-2-enoyl-CoA <=> (S)-3-Hydroxyoctanoyl-CoA. (S)-3-Hydroxyoctanoyl-CoA <=> trans-Oct-2-enoyl-CoA + H2O (R04746, EC 4.2.1.17). Catalysed by enoyl-CoA hydratase: A6035_04015; 3-hydroxyacyl-CoA dehydrogenase / enoyl-CoA hydratase / 3-hydroxybutyryl-CoA epimerase: A6035_04105, A6035_16730.
Step 19: (S)-3-Hydroxyoctanoyl-CoA <=> 3-Oxooctanoyl-CoA. (S)-3-Hydroxyoctanoyl-CoA + NAD+ <=> 3-Oxooctanoyl-CoA + NADH + H+ (R04745, EC 1.1.1.35). Catalysed by 3-hydroxyacyl-CoA dehydrogenase / enoyl-CoA hydratase / 3-hydroxybutyryl-CoA epimerase: A6035_04105, A6035_16730.
Step 20: 3-Oxooctanoyl-CoA <=> Hexanoyl-CoA + Acetyl-CoA. Hexanoyl-CoA + Acetyl-CoA <=> CoA + 3-Oxooctanoyl-CoA (R04747, EC 2.3.1.16). Catalysed by acetyl-CoA acyltransferase: A6035_03505, A6035_03565, A6035_10090.
Step 21: Hexanoyl-CoA => trans-Hex-2-enoyl-CoA. Hexanoyl-CoA + FAD <=> trans-Hex-2-enoyl-CoA + FADH2 (R04751, EC 1.3.3.6, 1.3.8.7, 1.3.8.8). Catalysed by acyl-CoA oxidase: A6035_02635; acyl-CoA dehydrogenase: A6035_02850, A6035_02855, A6035_05140, A6035_10095, A6035_11530, A6035_12260, A6035_12780, A6035_15050, A6035_15180; long-chain-acyl-CoA dehydrogenase: A6035_05125, A6035_06265, A6035_12860.
Step 22: trans-Hex-2-enoyl-CoA <=> (S)-Hydroxyhexanoyl-CoA. (S)-Hydroxyhexanoyl-CoA <=> trans-Hex-2-enoyl-CoA + H2O (R04749, EC 4.2.1.17). Catalysed by enoyl-CoA hydratase: A6035_04015; 3-hydroxyacyl-CoA dehydrogenase / enoyl-CoA hydratase / 3-hydroxybutyryl-CoA epimerase: A6035_04105, A6035_16730.
Step 23: (S)-Hydroxyhexanoyl-CoA <=> 3-Oxohexanoyl-CoA. (S)-Hydroxyhexanoyl-CoA + NAD+ <=> 3-Oxohexanoyl-CoA + NADH + H+ (R04748, EC 1.1.1.35). Catalysed by 3-hydroxyacyl-CoA dehydrogenase / enoyl-CoA hydratase / 3-hydroxybutyryl-CoA epimerase: A6035_04105, A6035_16730.
Step 24: 3-Oxohexanoyl-CoA <=> Butanoyl-CoA + Acetyl-CoA. Acetyl-CoA + Butanoyl-CoA <=> CoA + 3-Oxohexanoyl-CoA (R01177, EC 2.3.1.16, 2.3.1.9). Catalysed by acetyl-CoA C-acetyltransferase: A6035_03505, A6035_03565, A6035_03590, A6035_04100, A6035_05605, A6035_09330, A6035_10035, A6035_10240, A6035_12270, A6035_14535, A6035_16735; acetyl-CoA acyltransferase: A6035_03505, A6035_03565, A6035_10090.
Step 25: Butanoyl-CoA <=> Crotonoyl-CoA. Butanoyl-CoA + FAD <=> FADH2 + Crotonoyl-CoA (R01175, EC 1.3.3.6, 1.3.8.7). Catalysed by acyl-CoA oxidase: A6035_02635; acyl-CoA dehydrogenase: A6035_02850, A6035_02855, A6035_05140, A6035_10095, A6035_11530, A6035_12260, A6035_12780, A6035_15050, A6035_15180.
Step 26: Crotonoyl-CoA <=> (S)-3-Hydroxybutanoyl-CoA. (S)-3-Hydroxybutanoyl-CoA <=> Crotonoyl-CoA + H2O (R03026, EC 4.2.1.17). Catalysed by enoyl-CoA hydratase: A6035_04015; 3-hydroxyacyl-CoA dehydrogenase / enoyl-CoA hydratase / 3-hydroxybutyryl-CoA epimerase: A6035_04105, A6035_16730.
Step 27: (S)-3-Hydroxybutanoyl-CoA <=> Acetoacetyl-CoA. (S)-3-Hydroxybutanoyl-CoA + NAD+ <=> Acetoacetyl-CoA + NADH + H+ (R01975, EC 1.1.1.35). Catalysed by 3-hydroxyacyl-CoA dehydrogenase / enoyl-CoA hydratase / 3-hydroxybutyryl-CoA epimerase: A6035_04105, A6035_16730.
Step 28: Acetoacetyl-CoA <=> Acetyl-CoA. 2 Acetyl-CoA <=> CoA + Acetoacetyl-CoA (R00238, EC 2.3.1.16, 2.3.1.9). Catalysed by acetyl-CoA C-acetyltransferase: A6035_03505, A6035_03565, A6035_03590, A6035_04100, A6035_05605, A6035_09330, A6035_10035, A6035_10240, A6035_12270, A6035_14535, A6035_16735; acetyl-CoA acyltransferase: A6035_03505, A6035_03565, A6035_10090.

Fatty acid biosynthesis, initiation (module M00082, complete in this genome)
Step 1: Acetyl-CoA => Malonyl-CoA. ATP + Acetyl-CoA + HCO3- <=> ADP + Orthophosphate + Malonyl-CoA (R00742, EC 6.4.1.2). Catalysed by acetyl-CoA carboxylase biotin carboxyl carrier protein: A6035_04980; acetyl-CoA/propionyl-CoA/long-chain acyl-CoA carboxylase, biotin carboxylase, biotin carboxyl carrier protein: A6035_04775; acetyl-CoA/propionyl-CoA carboxylase carboxyl transferase subunit: A6035_06025.
Step 2: Malonyl-CoA => Malonyl-[acyl-carrier protein]. Malonyl-CoA + Acyl-carrier protein <=> CoA + Malonyl-[acyl-carrier protein] (R01626, EC 2.3.1.39, 2.3.1.-). Catalysed by [acyl-carrier-protein] S-malonyltransferase: A6035_06035; fatty acid synthase, bacteria type: A6035_05360.
Step 3: From the substrate of step 1: Acetyl-CoA => Acetyl-[acyl-carrier protein]. Acetyl-CoA + Acyl-carrier protein <=> CoA + Acetyl-[acyl-carrier protein] (R01624, EC 2.3.1.-). Catalysed by fatty acid synthase, bacteria type: A6035_05360.
Step 4: Acetyl-[acyl-carrier protein] + Malonyl-[acyl-carrier protein] => Acetoacetyl-[acp]. Reaction R04355 (A6035_05360), as in step 1 of module M00083.

Further reactions
  (6Z,9Z,12Z,15Z,18Z,21Z)-Tetracosahexaenoyl-CoA => (2E,6Z,9Z,12Z,15Z,18Z,21Z)-Tetracosaheptaenoyl-CoA. (6Z,9Z,12Z,15Z,18Z,21Z)-Tetracosahexaenoyl-CoA + Oxygen <=> (2E,6Z,9Z,12Z,15Z,18Z,21Z)-Tetracosaheptaenoyl-CoA + Hydrogen peroxide (R07934, EC 1.3.3.6). Catalysed by acyl-CoA oxidase: A6035_02635.
  (6Z,9Z,12Z,15Z,18Z)-Tetracosapentaenoyl-CoA => (2E,6Z,9Z,12Z,15Z,18Z)-Tetracosahexaenoyl-CoA. (6Z,9Z,12Z,15Z,18Z)-Tetracosapentaenoyl-CoA + Oxygen <=> (2E,6Z,9Z,12Z,15Z,18Z)-Tetracosahexaenoyl-CoA + Hydrogen peroxide (R07950, EC 1.3.3.6). Catalysed by acyl-CoA oxidase: A6035_02635.
  Hexadecanoic acid => Palmitoyl-CoA. ATP + Hexadecanoic acid + CoA <=> AMP + Palmitoyl-CoA + Diphosphate (R01280, EC 6.2.1.3). Catalysed by long-chain-fatty-acid---CoA ligase: A6035_01430, A6035_03610, A6035_06335, A6035_10115, A6035_12855, A6035_13360, A6035_13815, A6035_14010, A6035_14495, A6035_16490.
  Hexadecanoyl-[acp] => 3-Oxostearoyl-[acp]. Hexadecanoyl-[acp] + Malonyl-[acyl-carrier protein] <=> 3-Oxostearoyl-[acp] + Acyl-carrier protein + CO2 (R07762, EC 2.3.1.-). Catalysed by fatty acid synthase, bacteria type: A6035_05360.
  3-Oxostearoyl-[acp] => (3R)-3-Hydroxyoctadecanoyl-[acyl-carrier protein]. 3-Oxostearoyl-[acp] + NADPH + H+ <=> (3R)-3-Hydroxyoctadecanoyl-[acyl-carrier protein] + NADP+ (R07763, EC 1.1.1.100, 2.3.1.-). Catalysed by 3-oxoacyl-[acyl-carrier protein] reductase: A6035_10060, fabG, A6035_12790, A6035_13720; fatty acid synthase, bacteria type: A6035_05360.
  (3R)-3-Hydroxyoctadecanoyl-[acyl-carrier protein] => (2E)-Octadecenoyl-[acp]. (3R)-3-Hydroxyoctadecanoyl-[acyl-carrier protein] <=> (2E)-Octadecenoyl-[acp] + H2O (R07764, EC 2.3.1.-). Catalysed by fatty acid synthase, bacteria type: A6035_05360.
  (2E)-Octadecenoyl-[acp] => Octadecanoyl-[acyl-carrier protein]. (2E)-Octadecenoyl-[acp] + NADH + H+ <=> Octadecanoyl-[acyl-carrier protein] + NAD+ (R07765, EC 2.3.1.-). Catalysed by fatty acid synthase, bacteria type: A6035_05360.
  Hexadecanoyl-[acp] => Palmitoyl-CoA. Hexadecanoyl-[acp] + CoA <=> Palmitoyl-CoA + Acyl-carrier protein (R10700, EC 2.3.1.-). Catalysed by fatty acid synthase, bacteria type: A6035_05360.
  Links Stearoyl-CoA and Oleoyl-CoA. Stearoyl-CoA + NADPH + H+ + Oxygen <=> Oleoyl-CoA + NADP+ + 2 H2O (R12048, EC 1.14.19.-). Catalysed by NADPH-dependent stearoyl-CoA 9-desaturase: A6035_01320, A6035_04665, A6035_14655; stearoyl-CoA 9-desaturase NADPH oxidoreductase: A6035_04670, A6035_04945.

Modules complete in this genome
  beta-Oxidation, acyl-CoA synthesis (M00086)
  Fatty acid biosynthesis, initiation (M00082)
  Fatty acid biosynthesis, elongation (M00083)
  beta-Oxidation (M00087)
